Drug metabolism in Finegoldia magna ATCC 53516
Subsystem of AGORA2 Finegoldia magna ATCC 53516, a genome-scale metabolic model of Finegoldia magna ATCC 53516, version 2.01. It holds 4 reactions and 2 genes.

1. Chloramphenicol Microbiota nitroreduction
   Chloramphenicol + H+ + NADPH ⇌ H2O + NADP+ + Nitrosochloramphenicol  (cytosol)
   Genes: 525282.5.1728.peg

2. Clonazepam Microbiota nitroreduction
   Clonazepam + 3 H+ + 3 NADPH ⇌ 7-Aminoclonazepam + 2 H2O + 3 NADP+  (cytosol)
   Genes: 525282.5.1728.peg

3. Cytidine Deaminase (Gemcitabine)
   Gemcitabine + H2O + H+ → 2,2-Difluorodeoxyuridine + Ammonium  (cytosol)
   Genes: 525282.5.834.peg

4. Nitrazepam Microbiota nitroreduction
   3 H+ + 3 NADPH + Nitrazepam, Benzalin, Neozepam ⇌ 7-Amino Nitrozepam + 2 H2O + 3 NADP+  (cytosol)
   Genes: 525282.5.1728.peg